Plant polysaccharide degradation in Clostridioides difficile M120
Subsystem of AGORA2 Clostridioides difficile M120, a genome-scale metabolic model of Clostridioides difficile M120, version 2.01. It holds 6 reactions and 7 genes.

reaction | equation | compartment | EC | gene rule | PMID
ABGAFT: UDP-apiose:apigenin 7-O-beta-D-glucoside 2-O-beta-D-apiofuranosyltransferase | Apigenin 7-O-beta-D-glucoside + UDP-apiose <=> Apigenin 7-O-[beta-D-apiosyl-(1->2)-beta-D-glucoside] + H+ + UDP | cytosol | - | CDIFFM120_RS15110 | -
STYSGH: a-galactosidase (stachyose) | H2O + Stachyose <=> D-Galactose + Raffinose | cytosol | 3.2.1.22 | - | -
RAFH: raffinose hydrolyzing enzyme | H2O + Raffinose => D-Fructose + Melibiose | cytosol | 3.2.1.26 | CDIFFM120_RS09930 | -
GALS3: a-galactosidase (melibiose) | H2O + Melibiose => D-Galactose + D-glucose | cytosol | 3.2.1.22 | - | -
SUCR: sucrose hydrolyzing enzyme | H2O + Sucrose => D-Fructose + D-glucose | cytosol | 3.2.1.26 | CDIFFM120_RS13865 or CDIFFM120_RS15880 | -
VCNH: Vicianin hydrolase | Benzaldehyde cyanohydrin + Vicianose <=> H2O + (R)-Vicianin | cytosol | - | CDIFFM120_RS16125 or CDIFFM120_RS05335 or CDIFFM120_RS13555 | -

Genes: CDIFFM120_RS15110, CDIFFM120_RS09930, CDIFFM120_RS13865, CDIFFM120_RS15880, CDIFFM120_RS16125, CDIFFM120_RS05335, CDIFFM120_RS13555